# Cardiolipin Biosynthesis CL(i-13:0/a-15:0/a-17:0/i-17:0) (SMP0055651, PW056568)

Organism: Homo sapiens
Category: Disease

## Description
Cardiolipin (CL) is an important component of the inner mitochondrial membrane where it constitutes about 20% of the total lipid composition. It is essential for the optimal function of numerous enzymes that are involved in mitochondrial energy metabolism. (Wikipedia) Cardiolipin biosynthesis occurs mainly in the mitochondria, but there also exists an alternative synthesis route for CDP-diacylglycerol that takes place in the endoplasmic reticulum. This second route may supplement this pathway. All membrane-localized enzymes are coloured dark green in the image. First, dihydroxyacetone phosphate (or glycerone phosphate) from glycolysis is used by the cytosolic enzyme glycerol-3-phosphate dehydrogenase [NAD(+)] to synthesize sn-glycerol 3-phosphate. Second, the mitochondrial outer membrane enzyme glycerol-3-phosphate acyltransferase esterifies an acyl-group to the sn-1 position of sn-glycerol 3-phosphate to form 1-acyl-sn-glycerol 3-phosphate (lysophosphatidic acid or LPA). Third, the enzyme 1-acyl-sn-glycerol-3-phosphate acyltransferase converts LPA into phosphatidic acid (PA or 1,2-diacyl-sn-glycerol 3-phosphate) by esterifying an acyl-group to the sn-2 position of the glycerol backbone. PA is then transferred to the inner mitochondrial membrane to continue cardiolipin synthesis. Fourth, magnesium-dependent phosphatidate cytidylyltransferase catalyzes the conversion of PA into CDP-diacylglycerol. Fifth, CDP-diacylglycerol--glycerol-3-phosphate 3-phosphatidyltransferase synthesizes phosphatidylglycerophosphate (PGP). Sixth, phosphatidylglycerophosphatase and protein-tyrosine phosphatase dephosphorylates PGP to form phosphatidylglycerol (PG). Last, cardiolipin synthase catalyzes the synthesis of cardiolipin by transferring a phosphatidyl group from a second CDP-diacylglycerol to PG. It requires a divalent metal cation cofactor. Newly synthesized cardiolipins undergo remodeling, a process carried out by the enzyme tafazzin. A mutated tafazzin gene disrupts this post-synthetic remodeling and causes Barth syndrome (BTHS), an X-linked human disease (PMID: 16973164). BTHS patients seem to lack acyl specificity and consequently, many potential cardiolipin species can exist (PMID: 16226238).

## Reactions
1. NADH + Dihydroxyacetone phosphate + Hydrogen Ion => NAD + Glycerol 3-phosphate; enzyme: Glycerol-3-phosphate dehydrogenase [NAD(+)], cytoplasmic (GPD1)
2. Isotridecanoyl-CoA + Glycerol 3-phosphate => Coenzyme A + LPA(i-13:0/0:0); enzyme: Glycerol-3-phosphate acyltransferase 1, mitochondrial (GPAM)
3. LPA(i-13:0/0:0) + Anteisopentadecanoyl-CoA => Coenzyme A + PA(i-13:0/a-15:0); enzyme: 1-acyl-sn-glycerol-3-phosphate acyltransferase epsilon (AGPAT5)
4. Cytidine triphosphate + PA(i-13:0/a-15:0) => CDP-DG(i-13:0/a-15:0) + Pyrophosphate; enzyme: Phosphatidate cytidylyltransferase 2 (CDS2); EC 2.7.7.41
5. CDP-DG(i-13:0/a-15:0) + Glycerol 3-phosphate => PGP(i-13:0/a-15:0) + Cytidine monophosphate; enzyme: CDP-diacylglycerol--glycerol-3-phosphate 3-phosphatidyltransferase, mitochondrial (PGS1); EC 2.7.8.5
6. PGP(i-13:0/a-15:0) + Water => PG(i-13:0/a-15:0) + Phosphate; enzyme: Phosphatidylglycerophosphatase and protein-tyrosine phosphatase 1 (PTPMT1)
7. CDP-DG(a-17:0/i-17:0) + PG(i-13:0/a-15:0) => Cytidine monophosphate + CL(i-13:0/a-15:0/a-17:0/i-17:0); enzyme: Cardiolipin synthase (CRLS1)

## Linked pathways
Glycolysis via Dihydroxyacetone phosphate

## Proteins
Phosphatidate cytidylyltransferase 2 (CDS2, O95674); Cardiolipin synthase (CRLS1, Q9UJA2); CDP-diacylglycerol--glycerol-3-phosphate 3-phosphatidyltransferase, mitochondrial (PGS1, Q32NB8); Glycerol-3-phosphate acyltransferase 1, mitochondrial (GPAM, Q9HCL2); Glycerol-3-phosphate dehydrogenase [NAD(+)], cytoplasmic (GPD1, P21695); Phosphatidylglycerophosphatase and protein-tyrosine phosphatase 1 (PTPMT1, Q8WUK0); 1-acyl-sn-glycerol-3-phosphate acyltransferase epsilon (AGPAT5, Q9NUQ2)

## Metabolites
Anteisopentadecanoyl-CoA; CDP-DG(a-17:0/i-17:0); CDP-DG(i-13:0/a-15:0); CL(i-13:0/a-15:0/a-17:0/i-17:0); Coenzyme A; Cytidine monophosphate; Cytidine triphosphate; Dihydroxyacetone phosphate; Glycerol 3-phosphate; Hydrogen Ion; Isotridecanoyl-CoA; LPA(i-13:0/0:0); NAD; NADH; PA(i-13:0/a-15:0); PG(i-13:0/a-15:0); PGP(i-13:0/a-15:0); Phosphate; Pyrophosphate; Water

## References
PMID 16678169, PMID 21173190, PMID 22409430, PMID 18238778, PMID 16460752, PMID 24549054, PMID 7772607, PMID 14702039, PMID 17974005